AGORA2 Streptococcus intermedius F0413: Plant polysaccharide degradation
Organism: Streptococcus intermedius F0413
7 reactions and 6 genes.

1. UDP-apiose:apigenin 7-O-beta-D-glucoside 2-O-beta-D-apiofuranosyltransferase
   Apigenin 7-O-beta-D-glucoside + UDP-apiose ⇌ Apigenin 7-O-[beta-D-apiosyl-(1->2)-beta-D-glucoside] + H+ + UDP  (cytosol)
   Genes: HMPREF9177_RS08815

2. Digalacturonate hydrolase
   Digalacturonate + H2O ⇌ 2 D-Galacturonate  (cytosol)
   Genes: WP_003074549.1 or HMPREF9177_RS07110

3. Beta-2-1 fructan degradation, extracellular, EC 3.2.1.65
   2 H2O + Kestose (2 fru, 1 glc inulin-type fructo-oligosaccharide) → 2 D-Fructose + D-glucose  (extracellular space)

4. Beta-2-1 fructan degradation, extracellular, EC 3.2.1.65
   4 H2O + Kestopentaose (4 fru, 1 glc inulin-type fructo-oligosaccharide) → 4 D-Fructose + D-glucose  (extracellular space)

5. Beta-2-1 fructan degradation, extracellular, EC 3.2.1.65
   3 H2O + Kestotetraose (3 fru, 1 glc inulin-type fructo-oligosaccharide) → 3 D-Fructose + D-glucose  (extracellular space)

6. raffinose hydrolyzing enzyme, EC 3.2.1.26
   H2O + Raffinose → D-Fructose + Melibiose  (cytosol)
   Genes: HMPREF9177_RS06745

7. sucrose hydrolyzing enzyme, EC 3.2.1.26
   H2O + Sucrose → D-Fructose + D-glucose  (cytosol)
   Genes: HMPREF9177_RS03730 or WP_003073195.1